GCF_009874095.1 (pascalaldo/bigg_models_data): Fatty Acid Metabolism
Organism: an organism or community that the file does not name
5 reactions and 1 gene.
The model file names no subsystems; reactions are grouped by the subsystem or pathway that their identifiers have in BiGG, VMH, KEGG or MetaCyc, so a group may be only a fragment of its pathway.

1. 2 4 dienoyl CoA reductase (24DECOAR)
   2 trans 4 cis decadienoyl CoA + H+ + NADPH → Trans-Dec-2-enoyl-CoA + NADP+  (cytosol)
   Genes: CLOINNGCF_009874095_04670

2. Fatty acid synthase  n C120 (FAS120), EC 2.3.1.85
   Decanoate (n-C10:0) + 3 H+ + Malonyl CoA + 2 NADPH → CO2 + CoA + Dodecanoate (n-C12:0) + H2O + 2 NADP+  (cytosol)
   MetaNetX MNXR99386

3. Fatty acid synthase  n C140 (FAS140), EC 2.3.1.85
   Dodecanoate (n-C12:0) + 3 H+ + Malonyl CoA + 2 NADPH → CO2 + CoA + H2O + 2 NADP+ + Tetradecanoate (n-C14:0)  (cytosol)
   MetaNetX MNXR99390

4. Fatty acid synthase  n C160 (FAS160), EC 2.3.1.85
   3 H+ + Malonyl CoA + 2 NADPH + Tetradecanoate (n-C14:0) → CO2 + CoA + H2O + Hexadecanoate (n-C16:0) + 2 NADP+  (cytosol)
   MetaNetX MNXR99396

5. Fatty acid oxidation (n-C16:0) (FAO2)
   ATP + 8 CoA + 7 FAD + 7 H2O + Hexadecanoate (n-C16:0) + 7 NAD+ → 8 Acetyl-CoA + AMP + 7 FADH2 + 7 H+ + 7 NADH + Diphosphate  (cytosol)
   MetaNetX MNXR99257